One subsystem of AGORA2 Lactobacillus plantarum subsp plantarum P 8, a genome-scale metabolic model of Lactobacillus plantarum subsp plantarum P 8, version 2.01: 10 reactions and 24 genes.
Reactions are grouped by the subsystem they have in other AGORA2 strains.

1. 2-dehydro-3-deoxy-6-phosphogalactonate aldolase, EC 4.1.2.21
   2-Dehydro-3-deoxy-D-galactonate 6-phosphate <=> Glyceraldehyde 3-phosphate + Pyruvate  (cytoplasm)
   Genes: LBP_RS13085 or folB [WP_003643485.1]
   MetaNetX MNXR55208

2. Galactitol-1-phosphate dehydrogenase, EC 1.1.1.251
   Galactitol 1-phosphate + NAD+ <=> H+ + NADH + D-Tagatose 6-phosphate  (cytoplasm)
   Genes: LBP_RS13960 or LBP_RS13960
   MetaNetX MNXR2713

3. galactitol-1-phosphate:NAD+ oxidoreductase
   Galactitol 1-phosphate + NAD+ <=> L-Tagatose 6-phosphate + NADH  (cytoplasm)
   Genes: LBP_RS13960

4. 3-Ketolactose galactohydrolase
   3-Ketolactose + H2O <=> 3-Keto-beta-D-galactose + beta D-glucose  (cytoplasm)
   Genes: WP_015639762.1_A or WP_024971929.1_A or WP_015639765.1 or WP_024971929.1_B or WP_015639762.1_B or LBP_RS14615

5. b-galactosidase, EC 3.2.1.23
   H2O + Lactose => D-Galactose + D-glucose  (cytoplasm)
   Genes: LBP_RS14600 or LBP_RS13735 or LBP_RS14615 or WP_015639762.1_B or WP_024971929.1_B or WP_015639765.1 or WP_024971929.1_A or WP_015639762.1_A or LBP_RS14595 or LBP_RS13740 or WP_015639765.1 or WP_024971929.1_A or WP_015639762.1_A or LBP_RS14615 or WP_015639762.1_B or WP_024971929.1_B
   MetaNetX MNXR93705

6. Galactokinase, EC 2.7.1.6
   ATP + D-Galactose => ADP + D-galactopyranose 1-phosphate + H+  (cytoplasm)
   Genes: LBP_RS13730 or WP_015641105.1
   MetaNetX MNXR32659

7. Galactose-1-Phosphate Uridylyltransferase, EC 2.7.7.10, 2.7.7.64
   D-galactopyranose 1-phosphate + H+ + UTP <=> Diphosphate + UDP-D-galactose(2-)  (cytoplasm)
   Genes: WP_015641104.1 or WP_003645049.1 or LBP_RS06790 or LBP_RS13720
   Rhea 14212; KEGG R00502; MetaNetX MNXR100014

8. UDPglucose 4-Epimerase, EC 5.1.3.2
   UDPglucose <=> UDP-D-galactose(2-)  (cytoplasm)
   Genes: LBP_RS08305 or LBP_RS02550 or LBP_RS13725
   KEGG R00291; MetaNetX MNXR105057

9. UDPglucose-Hexose-1-Phosphate Uridylyltransferase, EC 2.7.7.12
   D-galactopyranose 1-phosphate + UDPglucose <=> D-Glucose 1-phosphate + UDP-D-galactose(2-)  (cytoplasm)
   KEGG R00955; MetaNetX MNXR105090

10. UTP-Glucose-1-Phosphate Uridylyltransferase, EC 2.7.7.9
   D-Glucose 1-phosphate + H+ + UTP <=> Diphosphate + UDPglucose  (cytoplasm)
   Genes: galU [WP_003641010.1] or LBP_RS02745
   MetaNetX MNXR69105

Subsystem: Galactose metabolism